# De Novo Triacylglycerol Biosynthesis TG(14:1(9Z)/18:4(6Z,9Z,12Z,15Z)/22:5(4Z,7Z,10Z,13Z,16Z)) (SMP0064585, PW065595)

Organism: Mus musculus
Category: Metabolite Pathway / Metabolic
Propagated by homology from SMP0021093

## Summary
A triglyceride (TG, triacylglycerol, TAG, or triacylglyceride) is an ester derived from glycerol and three fatty acids. Triglycerides are the main constituents of body fat in humans and other animals, as well as vegetable fat. They are also present in the blood to enable the bidirectional transference of adipose fat and blood glucose from the liver, and are a major component of human skin oils (Wikipedia). De novo biosynthesis of triglycerides is also known as the phosphatidic acid pathway, and it is mainly associated with the liver and adipose tissue. All membrane-localized enzymes are coloured dark green in the image. First, dihydroxyacetone phosphate (or glycerone phosphate) from glycolysis is used by the cytosolic enzyme glycerol-3-phosphate dehydrogenase [NAD(+)] to synthesize sn-glycerol 3-phosphate. Second, the mitochondrial outer membrane enzyme glycerol-3-phosphate acyltransferase esterifies an acyl-group to the sn-1 position of sn-glycerol 3-phosphate to form 1-acyl-sn-glycerol 3-phosphate (lysophosphatidic acid or LPA). The next three steps are localized to the endoplasmic reticulum membrane. The enzyme 1-acyl-sn-glycerol-3-phosphate acyltransferase converts LPA into phosphatidic acid (1,2-diacyl-sn-glycerol 3-phosphate) by esterifying an acyl-group to the sn-2 position of the glycerol backbone. Next, magnesium-dependent phosphatidate phosphatase catalyzes the conversion of phosphatidic acid into diacylglycerol. Last, the enzyme diacylglycerol O-acyltransferase synthesizes triacylglycerol from diacylglycerol and a fatty acyl-CoA.

## Proteins
Diacylglycerol O-acyltransferase 1 (Dgat1, Q9Z2A7); Glycerol-3-phosphate acyltransferase 1, mitochondrial (Gpam, Q61586); Phosphatidate phosphatase LPIN1 (Lpin1, Q91ZP3); 1-acyl-sn-glycerol-3-phosphate acyltransferase beta (Agpat2, Q8K3K7); Glycerol-3-phosphate dehydrogenase [NAD(+)], cytoplasmic (Gpd1, P13707)

## Metabolites
Coenzyme A; DG(14:1(9Z)/18:4(6Z,9Z,12Z,15Z)/0:0); Dihydroxyacetone phosphate; Glycerol 3-phosphate; Hydrogen Ion; LPA(14:1(9Z)/0:0); Myristoleoyl-CoA; NAD; NADH; Osbondoyl-CoA; PA(14:1(9Z)/18:4(6Z,9Z,12Z,15Z)); Phosphate; Stearidonoyl-CoA; TG(14:1(9Z)/18:4(6Z,9Z,12Z,15Z)/22:5(4Z,7Z,10Z,13Z,16Z)); Water

## Reactions and transport
1. NADH + Dihydroxyacetone phosphate + Hydrogen Ion => NAD + Glycerol 3-phosphate; enzyme: Glycerol-3-phosphate dehydrogenase [NAD(+)], cytoplasmic (Gpd1)
2. Myristoleoyl-CoA + Glycerol 3-phosphate => Coenzyme A + LPA(14:1(9Z)/0:0); enzyme: Glycerol-3-phosphate acyltransferase 1, mitochondrial (Gpam)
3. Transport: LPA(14:1(9Z)/0:0) [Mitochondrial Outer Membrane] => LPA(14:1(9Z)/0:0) [Endoplasmic Reticulum Membrane]
4. LPA(14:1(9Z)/0:0) + Stearidonoyl-CoA => Coenzyme A + PA(14:1(9Z)/18:4(6Z,9Z,12Z,15Z)); enzyme: 1-acyl-sn-glycerol-3-phosphate acyltransferase beta (Agpat2)
5. Water + PA(14:1(9Z)/18:4(6Z,9Z,12Z,15Z)) => DG(14:1(9Z)/18:4(6Z,9Z,12Z,15Z)/0:0) + Phosphate; enzyme: Phosphatidate phosphatase LPIN1 (Lpin1)
6. Osbondoyl-CoA + DG(14:1(9Z)/18:4(6Z,9Z,12Z,15Z)/0:0) => Coenzyme A + TG(14:1(9Z)/18:4(6Z,9Z,12Z,15Z)/22:5(4Z,7Z,10Z,13Z,16Z)); enzyme: Diacylglycerol O-acyltransferase 1 (Dgat1)

## Linked pathways
Glycolysis via Dihydroxyacetone phosphate

## References
PMID 8944226, PMID 3027100, PMID 3755721, PMID 3015943, PMID 11792863, PMID 11138012, PMID 16141072